AGORA2 Escherichia coli MS 45 1: Reactions with no subsystem
Organism: Escherichia coli MS 45 1
41 reactions and 19 genes.

reaction | equation | compartment | EC | gene rule | PMID
ATPS4pp: ATP synthase (four protons for one ATP), periplasmatic | ADP [cytosol] + 4 H+ [periplasm] + phosphate [cytosol] => ATP [cytosol] + H2O [cytosol] + 3 H+ [cytosol] | several | - | - | -
CYTBDpp: cytochrome oxidase bd (ubiquinol-8: 2 protons), periplasmatic | 2 H+ [cytosol] + 0.5 O2 [cytosol] + Ubiquinol-8 [cytosol] => H2O [cytosol] + 2 H+ [periplasm] + Ubiquinone-8 [cytosol] | several | - | - | -
FDH2pp: formate dehydrogenase (quinone-8: 2 protons), periplasmatic | Formate [cytosol] + 3 H+ [cytosol] + Ubiquinone-8 [cytosol] => CO2 [cytosol] + 2 H+ [periplasm] + Ubiquinol-8 [cytosol] | several | - | - | -
FDMO: FMNH2-dependent monooxygenase | Reduced FMN + Isethionic acid + O2 => FMN + glycolaldehyde + H2O + H+ + Sulfite | cytosol | 1.14.14.5 | HMPREF9531_RS15755 or WP_000055976.1 | -
FDMO2: FMNH2-dependent monooxygenase (methanesulfonate) | Reduced FMN + methanesulfonate + O2 => formaldehyde + FMN + H2O + H+ + Sulfite | cytosol | 1.14.14.34, 1.14.14.5, 1.14.14. | WP_000055976.1 or HMPREF9531_RS15755 | -
FDMO3: FMNH2-dependent monooxygenase (ethanesulfonate) | ethanesulfonate + Reduced FMN + O2 => Acetaldehyde + FMN + H2O + H+ + Sulfite | cytosol | - | WP_000055976.1 or HMPREF9531_RS15755 | -
FDMO4: FMNH2-dependent monooxygenase (butanesulfonate) | butanesulfonate + Reduced FMN + O2 => Butanal + FMN + H2O + H+ + Sulfite | cytosol | 1.14.14.5 | WP_000055976.1 or HMPREF9531_RS15755 | -
FDMO5: FMN-dependent monooxygenase (hexanesulfonate) | Reduced FMN + hexanesulfonate + O2 => FMN + H2O + H+ + hexanal + Sulfite | cytosol | - | WP_000055976.1 or HMPREF9531_RS15755 | -
FDMO6: FMNH2-dependent monooxygenase (sulfoacetate) | Reduced FMN + O2 + sulfoacetate => FMN + glyoxylate + H2O + H+ + Sulfite | cytosol | - | WP_000055976.1 or HMPREF9531_RS15755 | -
FE2DH: Fe2 NAD oxidoreductase | 2 Fe2+ + H+ + NAD+ <=> 2 Fe3+ + NADH | cytosol | - | HMPREF9531_RS02370 | -
bio1 | 0.0030965 10-Formyltetrahydrofolate + 0.0030965 2-Demethylmenaquinone 8 + 0.0030965 5-Methyltetrahydrofolate + 0.0030965 acyl carrier protein + 0.025011 Peptidoglycan polymer (n subunits) + 0.0030965 Adenosylcobalamin + 0.42793 L-alanine + 0.0030965 S-Adenosyl-L-methionine + 0.2467 L-arginine + 0.20083 L-asparagine + 0.20083 L-aspartate + 40.1102 ATP + 0.0030965 calcium(2+) + 0.0030965 Chloride + 0.010648 cardiolipin (tetraoctadecanoyl, n-C18:0) + 0.010648 cardiolipin (14-methyl-hexadecanoyl, anteiso-C17) + 0.010648 cardiolipin (15-methyl-hexadecanoyl, iso-C17) + 0.0030965 CoA + 0.0030965 Co2+ + 0.025011 core oligosaccharide lipid A + 0.084104 CTP + 0.0030965 Cu2+ + 0.076147 L-cysteine + 0.015828 dATP + 0.016213 dCTP + 0.016213 dGTP + DNA replication + 0.02504 dTDP-L-rhamnose + 0.015828 dTTP + 0.0030965 FAD + 0.0030965 Fe2+ + 0.0030965 Fe3+ + 0.21909 L-glutamine + 0.21909 L-glutamate + 0.50987 Glycine + 0.0030965 Reduced glutathione + 0.13541 GTP + 35.5403 H2O + 0.079264 L-histidine + 0.2418 L-isoleucine + 0.0030965 potassium + 0.02504 KDO(2)-lipid IV(A) with laurate + 0.37539 L-leucine + 0.28544 L-lysine + 0.1278 L-methionine + 0.0030965 magnesium + 0.0030965 Mn2+ + 0.0030965 Menaquinone 8 + 0.0030965 NAD+ + 0.0030965 NADP+ + 0.010648 phosphatidylethanolamine (dioctadecanoyl, n-C18:0) + 0.010648 Phosphatidylethanolamine (14-methyl-hexadecanoyl, anteiso-C17) + 0.010648 Phosphatidylethanolamine (15-methyl-hexadecanoyl, iso-C17) + 0.010648 Phosphatidylglycerol (dioctadecanoyl, n-C18:0) + 0.010648 Phosphatidylglycerol (14-methyl-hexadecanoyl, anteiso-C17) + 0.010648 Phosphatidylglycerol (15-methyl-hexadecanoyl, iso-C17) + 0.15452 L-phenylalanine + 0.0030965 Protoheme + 0.18435 L-proline + Protein biosynthesis + 0.0030965 Putrescine + 0.0030965 Pyridoxal 5-phosphate + 0.0030965 Ubiquinone-8 + 0.0030965 Riboflavin + RNA transcription + 0.17946 L-serine + 0.0030965 Siroheme + 0.0030965 sulfate + 0.0030965 Spermidine + 0.0030965 5,6,7,8-Tetrahydrofolate + 0.0030965 Thiamine diphosphate + 0.21107 L-threonine + 0.047202 L-tryptophan + 0.12068 L-tyrosine + 0.025011 Undecaprenyl diphosphate + 0.090832 UTP + 0.35223 L-valine + 0.0030965 Zinc => 0.025011 Peptidoglycan polymer (n-1 subunits) + 40 ADP + 0.0030965 apoprotein + Produced biomass + 0.0030965 Cobinamide + 0.0030965 5,6-Dimethylbenzimidazole + 40 H+ + 39.9969 phosphate + 0.4846 Diphosphate | cytosol | - | - | -
FLVRx: flavin reductase (NAD) | H+ + NADH + Riboflavin => NAD+ + Reduced riboflavin | cytosol | 1.5.1.36, 1.5.1.41 | HMPREF9531_RS07035 | -
FRDO: frdo | Reduced ferredoxin + NADP+ => Oxidized ferredoxin + H+ + NADPH | cytosol | 1.18.1.2 | WP_000796345.1 or HMPREF9531_RS18055 | -
HYD4: hydrogen:ferredoxin oxidoreductase | Reduced ferredoxin => Oxidized ferredoxin + Hydrogen | cytosol | 1.12.7.2 | - | -
HYD1pp: hydrogenase (ubiquinone-8: 2 protons), periplasmatic | Hydrogen [cytosol] + 2 H+ [cytosol] + Ubiquinone-8 [cytosol] => 2 H+ [periplasm] + Ubiquinol-8 [cytosol] | several | - | - | -
HYD2pp: Hydrogenase (menaquinone8: 2 protons), periplasmatic | Hydrogen [cytosol] + 2 H+ [cytosol] + Menaquinone 8 [cytosol] => 2 H+ [periplasm] + Menaquinol 8 [cytosol] | several | - | - | -
CYOmqpp: Cytochrome oxidase, proton pump (Menaquinol), periplasmatic | 4 H+ [cytosol] + Menaquinol 8 [cytosol] + 0.5 O2 [cytosol] => H2O [cytosol] + 4 H+ [periplasm] + Menaquinone 8 [cytosol] | several | - | - | -
NADH10: NADH dehydrogenase (menaquinone-8 & 0 protons) | H+ + Menaquinone 8 + NADH => Menaquinol 8 + NAD+ | cytosol | 1.6.5.3 | HMPREF9531_RS19575 or WP_001295966.1 | -
CYTBD2pp: cytochrome oxidase bd (menaquinol-8: 2 protons), periplasmatic | 2 H+ [cytosol] + Menaquinol 8 [cytosol] + 0.5 O2 [cytosol] => H2O [cytosol] + 2 H+ [periplasm] + Menaquinone 8 [cytosol] | several | - | - | -
DMSOR1: Dimethyl sulfoxide reductase (Menaquinol 8) | Dimethyl sulfoxide + Menaquinol 8 => Dimethyl sulfide + H2O + Menaquinone 8 | cytosol | 1.8.5.3 | HMPREF9531_RS15565 and HMPREF9531_RS15570 and HMPREF9531_RS15560 | -
DMSORmqpp: Dimethyl sulfoxide reductase (Menaquinol), periplasmatic | Dimethyl sulfoxide [periplasm] + Menaquinol 8 [cytosol] => Dimethyl sulfide [periplasm] + H2O [periplasm] + Menaquinone 8 [cytosol] | several | - | - | -
NO2rPmqpp: Ammonia-forming cytochrome c nitrite reductase, periplasmic (Menaquinol), periplasmatic | 2 H+ [periplasm] + 3 Menaquinol 8 [cytosol] + Nitrite [periplasm] => 2 H2O [periplasm] + 3 Menaquinone 8 [cytosol] + Ammonium [periplasm] | several | - | - | -
NO3R2pp: Nitrate reductase (Menaquinol-8), periplasmatic | 2 H+ [cytosol] + Menaquinol 8 [cytosol] + Nitrate [cytosol] => H2O [cytosol] + 2 H+ [periplasm] + Menaquinone 8 [cytosol] + Nitrite [cytosol] | several | - | - | -
NTRIR2x: nitrite Reductase (NADH) | 5 H+ + 3 NADH + Nitrite => 2 H2O + 3 NAD+ + Ammonium | cytosol | 1.7.1.15 | 749528.3.838_50.peg | -
NTRIR2y: Nitrite reductase (NADP) | 5 H+ + 3 NADPH + Nitrite => 2 H2O + 3 NADP+ + Ammonium | cytosol | 1.7.1.4 | 749528.3.838_50.peg | -
NTRIR5: Cytochrome c nitrite reductase | 6 Ferricytochrome c + 2 H2O + Ammonium <=> 6 Ferrocytochrome C + 8 H+ + Nitrite | cytosol | 1.7.2.2 | HMPREF9531_RS25430 or HMPREF9531_RS20120 | -
NO3rPmqpp: Respiratory nitrate reductase, periplasmic (Menaquinol), periplasmatic | Menaquinol 8 [cytosol] + Nitrate [periplasm] => H2O [periplasm] + Menaquinone 8 [cytosol] + Nitrite [periplasm] | several | - | - | -
NO2rPuqpp: Ammonia-forming cytochrome c nitrite reductase, periplasmic (Ubiquinol), periplasmatic | 2 H+ [periplasm] + Nitrite [periplasm] + 3 Ubiquinol-8 [cytosol] => 2 H2O [periplasm] + Ammonium [periplasm] + 3 Ubiquinone-8 [cytosol] | several | - | - | -
TMAOR1: Trimethylamine N-oxide reductase (menaquinol 8) | H+ + Menaquinol 8 + Trimethylamine N-oxide => H2O + Menaquinone 8 + trimethylamine | cytosol | 1.6.6.9 | HMPREF9531_RS15560 and HMPREF9531_RS15565 and HMPREF9531_RS15570 | -
TMAOR1epp: Trimethylamine N-oxide reductase menaquinol 8 (extracellular) irreversible, periplasmatic | H+ [periplasm] + Menaquinol 8 [cytosol] + Trimethylamine N-oxide [periplasm] => H2O [periplasm] + Menaquinone 8 [cytosol] + trimethylamine [periplasm] | several | - | - | -
TMAOR2epp: Trimethylamine N-oxide reductase demethylmenaquinol 8 (extracellular), periplasmatic | 2-Demethylmenaquinol 8 [cytosol] + H+ [periplasm] + Trimethylamine N-oxide [periplasm] <=> 2-Demethylmenaquinone 8 [cytosol] + H2O [periplasm] + trimethylamine [periplasm] | several | - | - | -
HYD3: Hydrogenase (Demethylmenaquinone-8: 2 protons) | 2-Demethylmenaquinone 8 + Hydrogen => 2-Demethylmenaquinol 8 | cytosol | 1.12.99.6 | (HMPREF9531_RS20540 or HMPREF9531_RS15900) and (HMPREF9531_RS15895 or HMPREF9531_RS20555) | -
DMSOR2: Dimethyl sulfoxide reductase (Demethylmenaquinol 8) | 2-Demethylmenaquinol 8 + Dimethyl sulfoxide => 2-Demethylmenaquinone 8 + Dimethyl sulfide + H2O | cytosol | 1.8.5.3 | HMPREF9531_RS15570 and HMPREF9531_RS15565 and HMPREF9531_RS15560 | -
NADH9: NADH dehydrogenase (demethylmenaquinone-8 & 0 protons) | 2-Demethylmenaquinone 8 + H+ + NADH => 2-Demethylmenaquinol 8 + NAD+ | cytosol | 1.6.5.3 | WP_001295966.1 or HMPREF9531_RS19575 | -
DMSORdmqpp: Dimethyl sulfoxide reductase (2-demethylmenaquinone), periplasmatic | 2-Demethylmenaquinol 8 [cytosol] + Dimethyl sulfoxide [periplasm] => 2-Demethylmenaquinone 8 [cytosol] + Dimethyl sulfide [periplasm] + H2O [periplasm] | several | - | - | -
TMAOR2: Trimethylamine N-oxide reductase (demethylmenaquinol 8) | 2-Demethylmenaquinol 8 + H+ + Trimethylamine N-oxide => 2-Demethylmenaquinone 8 + H2O + trimethylamine | cytosol | 1.6.6.9 | HMPREF9531_RS15560 and HMPREF9531_RS15570 and HMPREF9531_RS15565 | -
NADH5: NADH dehydrogenase (ubiquinone-8 ) | H+ + NADH + Ubiquinone-8 => NAD+ + Ubiquinol-8 | cytosol | 1.6.5.3 | HMPREF9531_RS19575 or WP_001295966.1 | -
NADH6pp: NADH dehydrogenase (ubiquinone-8 & 3.5 protons), periplasmatic | 4.5 H+ [cytosol] + NADH [cytosol] + Ubiquinone-8 [cytosol] => 3.5 H+ [periplasm] + NAD+ [cytosol] + Ubiquinol-8 [cytosol] | several | - | - | -
NO3R1pp: Nitrate reductase (Ubiquinol-8), periplasmatic | 2 H+ [cytosol] + Nitrate [cytosol] + Ubiquinol-8 [cytosol] => H2O [cytosol] + 2 H+ [periplasm] + Nitrite [cytosol] + Ubiquinone-8 [cytosol] | several | - | - | -
NO3rPuqpp: Respiratory nitrate reductase, periplasmic (Ubiquinol), periplasmatic | Nitrate [periplasm] + Ubiquinol-8 [cytosol] => H2O [periplasm] + Nitrite [periplasm] + Ubiquinone-8 [cytosol] | several | - | - | -
SNG3PQOR: sn-glycerol 3-phosphate:quinone oxidoreductase | Glycerol 3-phosphate + Chinone <=> Dihydroxyacetone phosphate + Hydroquinone | cytosol | - | WP_000448156.1 | -